Propanoate metabolism - Chlamydia psittaci 02DC15
KEGG pathway chi00640
Organism: Chlamydia psittaci 02DC15 (Prokaryotes > Bacteria > Chlamydiota > Chlamydia)
Projected from a reference pathway through KEGG orthologs, so not all of it need apply to this organism.
Class: Metabolism > Carbohydrate metabolism

[Reactions]
* Thiamin diphosphate + 2-Oxobutanoate => 2-(alpha-Hydroxypropyl)thiamine diphosphate. 2-Oxobutanoate + Thiamin diphosphate <=> 2-(alpha-Hydroxypropyl)thiamine diphosphate + CO2 (R10996, EC 1.2.4.4). Catalysed by 2-oxoisovalerate dehydrogenase E1 component: CPS0B_0361.
* 2-(alpha-Hydroxypropyl)thiamine diphosphate + Enzyme N6-(lipoyl)lysine <=> Enzyme N6-(S-propyldihydrolipoyl)lysine + Thiamin diphosphate (R10997, EC 1.2.4.4). Catalysed by 2-oxoisovalerate dehydrogenase E1 component: CPS0B_0361.
* Enzyme N6-(dihydrolipoyl)lysine => Enzyme N6-(lipoyl)lysine. Enzyme N6-(dihydrolipoyl)lysine + NAD+ <=> Enzyme N6-(lipoyl)lysine + NADH + H+ (R07618, EC 1.8.1.4). Catalysed by dihydrolipoyl dehydrogenase: lpdA (CPS0B_0998).
* Acetyl-CoA => Malonyl-CoA. ATP + Acetyl-CoA + HCO3- <=> ADP + Orthophosphate + Malonyl-CoA (R00742, EC 6.4.1.2). Catalysed by acetyl-CoA carboxylase, biotin carboxylase subunit: accC (CPS0B_0602); acetyl-CoA carboxylase carboxyl transferase subunit alpha: accA (CPS0B_0416); acetyl-CoA carboxylase carboxyl transferase subunit beta: accD (CPS0B_0380); acetyl-CoA carboxylase biotin carboxyl carrier protein: accB (CPS0B_0601).
* Succinate <=> Succinyl-CoA. ATP + Succinate + CoA <=> ADP + Orthophosphate + Succinyl-CoA (R00405, EC 6.2.1.5). Catalysed by succinyl-CoA synthetase alpha subunit: sucD (CPS0B_0840); succinyl-CoA synthetase beta subunit: sucC (CPS0B_0841).

[Compounds on the reference map, across all species]
Acetyl-CoA; Succinate; Thiamin diphosphate; Malonyl-CoA; Succinyl-CoA; beta-Alanine; Propanoyl-CoA; 2-Oxobutanoate; Glycerone phosphate; Propanoate; (S)-Lactate; 3-Oxopropanoate; (S)-Lactaldehyde; Propanal; Acrylic acid; Methylglyoxal; Propane-1,2-diol; (S)-Methylmalonyl-CoA; Propynoate; Lactoyl-CoA; Propenoyl-CoA; 3-Hydroxypropanoate; (R)-Methylmalonyl-CoA; Methylmalonate; 2-Methylcitrate; beta-Alanyl-CoA; Propanoyl phosphate; (Z)-But-2-ene-1,2,3-tricarboxylate; (2S,3R)-3-Hydroxybutane-1,2,3-tricarboxylate; Hydroxyacetone; 3-Hydroxypropionyl-CoA; Propane-1-ol; Propionyladenylate; 2-Hydroxybutanoic acid; 3-Oxopropionyl-CoA; (S)-Methylmalonate semialdehyde; Enzyme N6-(lipoyl)lysine; Enzyme N6-(dihydrolipoyl)lysine; 2-(alpha-Hydroxypropyl)thiamine diphosphate; Enzyme N6-(S-propyldihydrolipoyl)lysine; 2-Methyl-trans-aconitate

[Related pathways]
* Glycolysis / Gluconeogenesis; Citrate cycle (TCA cycle); Glycine, serine and threonine metabolism; Cysteine and methionine metabolism; Valine, leucine and isoleucine degradation; Pyruvate metabolism; Pantothenate and CoA biosynthesis
